Pathway: O-Antigen repeat unit biosynthesis - Klebsiella pneumoniae CG43
KEGG pathway kpi00542
Organism: Klebsiella pneumoniae CG43 (Prokaryotes > Bacteria > Enterobacteria > Klebsiella)
Genes are placed on KEGG's reference pathway by orthology. The organism may not use every step.
Class: Metabolism > Glycan biosynthesis and metabolism

O-antigen is a repetitive glycan polymer synthesized as the most variable part in the lipopolysaccharide (LPS) biosynthesis (map00541). Structural diversity of O-antigen repeat units results from genetic diversity as summarized here for completely sequenced Escherichia coli genomes, many of which are for pathogenic strains.

Genes:
D364_21825: UDP-phosphate alpha-N-acetylglucosaminyl 1-phosphate transferase [K02851; EC 2.7.8.33, 2.7.8.35]
